L-arginine biosynthesis III (via N-acetyl-L-citrulline) in an organism or community that the file does not name
Subsystem of alpha_day_rs (Subasree514/Flux_Simulations), a genome-scale metabolic model of an organism or community that the file does not name. It holds 5 reactions.

1. ACETYLGLUTKIN-RXN:Acetylglutamate kinase, EC 2.7.2.8
   ACETYL-GLU + ATP → ADP + N-ACETYL-GLUTAMYL-P  (plastid)

2. N-ACETYLGLUTPREDUCT-RXN:N-acetyl-γ-glutamyl-phosphate reductase, EC 1.2.1.38
   NADPH + N-ACETYL-GLUTAMYL-P + H+ → N-acetyl-L-glutamate 5-semialdehyde + NADP + Pi  (plastid)

3. ACETYLORNTRANSAM-RXN:Acetylornithine aminotransferase, EC 2.6.1.11
   N-acetyl-L-glutamate 5-semialdehyde + L-Glutamate → 2-KETOGLUTARATE + N-ALPHA-ACETYLORNITHINE  (plastid)

4. ARGSUCCINSYN-RXN:argininosuccinate synthetase, EC 6.3.4.5
   ATP + L-ASPARTATE + L-CITRULLINE → AMP + L-ARGININO-SUCCINATE + PPi + H+  (plastid)

5. ARGSUCCINLYA-RXN:Argininosuccinate lyase, EC 4.3.2.1
   L-ARGININO-SUCCINATE → L-Arginine + Fumarate  (plastid)